Arginine and proline metabolism in Liquorilactobacillus cacaonum DSM 21116
Subsystem of Lactobacillus cacaonum DSM 21116 (Tjmoutinho/Lactobacillus), a genome-scale metabolic model of Liquorilactobacillus cacaonum DSM 21116. It holds 20 reactions and 17 genes.
The model file names no subsystems; reactions are grouped by the subsystem or pathway that their identifiers have in BiGG, VMH, KEGG or MetaCyc, so a group may be only a fragment of its pathway.

- H2O + NADP + gamma-glutamyl-gamma-butyraldehyde => NADPH + 2 H+ + gamma-Glutamyl-GABA in the cytosol. gamma-glutamyl-gamma aminobutyric acid dehydrogenase (EC 1.2.1.-), encoded by 1423729_._3_._peg_._768.
- H2O + L-Arginine => NH3 + Citrulline in the cytosol. L-Arginine iminohydrolase (EC 3.5.3.6), encoded by 1423729_._3_._peg_._108 or 1423729_._3_._peg_._108.
- 2-Oxoglutarate + N-Acetylornithine <=> L-Glutamate + 2-Acetamido-5-oxopentanoate in the cytosol. N2-Acetyl-L-ornithine:2-oxoglutarate aminotransferase (EC 2.6.1.11), encoded by 1423729_._3_._peg_._288.
- ATP + L-Glutamate <=> ADP + L-Glutamyl 5-phosphate in the cytosol. ATP:L-glutamate 5-phosphotransferase (EC 2.7.2.11), encoded by 1423729_._3_._peg_._1779.
- NADPH + H+ + L-Glutamyl 5-phosphate => NADP + Phosphate + L-Glutamate5-semialdehyde in the cytosol. L-glutamate-5-semialdehyde:NADP+ 5-oxidoreductase (phosphorylating) (EC 1.2.1.41), encoded by 1423729_._3_._peg_._1780.
- L-Glutamate5-semialdehyde => H2O + H+ + 1-Pyrroline-5-carboxylate in the cytosol. L-glutamate 5-semialdehyde dehydratase (spontaneous), no gene assigned.
- NADP + L-Proline <=> NADPH + 2 H+ + 1-Pyrroline-5-carboxylate in the cytosol. L-Proline:NADP+ 5-oxidoreductase (EC 1.5.1.2), encoded by 1423729_._3_._peg_._1418.
- NAD + L-Proline <=> NADH + 2 H+ + 1-Pyrroline-5-carboxylate in the cytosol. L-Proline:NAD+ 5-oxidoreductase (EC 1.5.1.2), encoded by 1423729_._3_._peg_._1418.
- Acetyl-CoA + L-Glutamate => CoA + H+ + N-Acetyl-L-glutamate in the cytosol. Acetyl-CoA:L-glutamate N-acetyltransferase (EC 2.3.1.1), encoded by 1423729_._3_._peg_._286.
- L-Glutamate + N-Acetylornithine <=> Ornithine + N-Acetyl-L-glutamate in the cytosol. N2-Acetyl-L-ornithine:L-glutamate N-acetyltransferase (EC 2.3.1.35), encoded by 1423729_._3_._peg_._286.
- Ornithine + H+ => CO2 + Putrescine in the cytosol. L-ornithine carboxy-lyase (putrescine-forming) (EC 4.1.1.17), encoded by 1423729_._3_._peg_._1573 or 1423729_._3_._peg_._890.
- Ornithine + Carbamoylphosphate => Phosphate + H+ + Citrulline in the cytosol. Carbamoyl-phosphate:L-ornithine carbamoyltransferase (EC 2.1.3.3), encoded by 1423729_._3_._peg_._289.
- ATP + N-Acetyl-L-glutamate <=> ADP + n-acetylglutamyl-phosphate in the cytosol. ATP:N-acetyl-L-glutamate 5-phosphotransferase (EC 2.7.2.8), encoded by 1423729_._3_._peg_._287 or 1423729_._3_._peg_._287.
- NADPH + H+ + n-acetylglutamyl-phosphate => NADP + Phosphate + 2-Acetamido-5-oxopentanoate in the cytosol. N-acetyl-L-glutamate-5-semialdehyde:NADP+ 5-oxidoreductase (phosphrylating) (EC 1.2.1.38), encoded by 1423729_._3_._peg_._285.
- H2O + 4-Guanidinobutanamide => NH3 + 4-Guanidinobutanoate in the cytosol. 4-Guanidinobutanamide amidohydrolase (EC 3.5.1.4), encoded by 1423729_._3_._peg_._1469.
- H2O + 4-Guanidinobutanoate <=> Urea + GABA in the cytosol. 4-Guanidinobutanoate amidinohydrolase (EC 3.5.3.7), encoded by 1423729_._3_._peg_._1123.
- H2O + NAD + 4-Aminobutanal => NADH + 2 H+ + GABA in the cytosol. 4-aminobutanal:NAD+ 1-oxidoreductase (EC 1.2.1.-, 1.2.1.19, 1.2.1.3), encoded by 1423729_._3_._peg_._768.
- H2O + NAD + gamma-glutamyl-gamma-butyraldehyde => NADH + 2 H+ + gamma-Glutamyl-GABA in the cytosol. rxn05126 (EC 1.2.1.-), encoded by 1423729_._3_._peg_._768.
- 2 H2O + 2 H+ + N2-Succinyl-L-arginine => CO2 + 2 NH3 + N2-Succinyl-L-ornithine in the cytosol. N2-succinyl-L-arginine iminohydrolase (decarboxylating) (EC 2.6.1.69, 3.5.3.23), encoded by 1423729_._3_._peg_._108.
- H2O + 3 H+ + Allophanate => 2 CO2 + 2 NH3 in the cytosol. Urea-1-carboxylate amidohydrolase (EC 3.5.1.54), encoded by (1423729_._3_._peg_._135 or 1423729_._3_._peg_._1831) and 1423729_._3_._peg_._1830.